One subsystem of SRR9220598.asm1 (Gibbons-Lab/2021_microbiome_course_data), a genome-scale metabolic model of an organism or community that the file does not name: 8 reactions and 19 genes.
The model file names no subsystems; reactions are grouped by the subsystem or pathway that their identifiers have in BiGG, VMH, KEGG or MetaCyc, so a group may be only a fragment of its pathway.

1. Aminoacetone:oxygen oxidoreductase(deaminating)(flavin-containing), EC 1.4.3.21, 1.4.3.4, 1.4.3.6
   Aminoacetone + H2O + O2 → Hydrogen peroxide + Methylglyoxal + Ammonium  (cytosol)
   Genes: k141_78_211

2. Aldose reductase (methylglyoxal), EC 1.1.1.-
   H+ + Methylglyoxal + NADPH → Acetol cytosol + NADP+  (cytosol)
   Genes: k141_123_2 or k141_124_53 or k141_25_29 or k141_39_140 or k141_39_62 or k141_41_38 or k141_45_164 or k141_45_319 or k141_89_11 or k141_89_20

3. Glyoxalase III, EC 4.2.1.130
   H2O + Methylglyoxal → H+ + D-Lactate  (cytosol)
   Genes: k141_159_162

4. D-Lactaldehyde:NAD+ 1-oxidoreductase, EC 1.1.1.78, 1.1.1.79
   H+ + Methylglyoxal + NADH → D-Lactaldehyde + NAD+  (cytosol)
   Genes: k141_129_13 or k141_39_62 or k141_89_20

5. Lacaldehyde reductase (R-propane-1,2-diol forming), EC 1.1.1.77
   H+ + D-Lactaldehyde + NADH ⇌ (R)-Propane-1,2-diol + NAD+  (cytosol)
   Genes: k141_39_29 or k141_89_20

6. Lactoylglutathione lyase, EC 4.4.1.5
   Reduced glutathione + Methylglyoxal → (R)-S-Lactoylglutathione  (cytosol)
   Genes: k141_159_502 or k141_45_197 or k141_90_63

7. Hydroxyacylglutathione hydrolase, EC 3.1.2.6
   H2O + (R)-S-Lactoylglutathione → Reduced glutathione + H+ + D-Lactate  (cytosol)
   Genes: k141_123_7 or k141_159_502

8. Methylglyoxal synthase, EC 4.2.3.3
   Dihydroxyacetone phosphate → Methylglyoxal + Phosphate  (cytosol)
   Genes: k141_67_61 (can also be spontaneous)

Genes: k141_78_211, k141_123_2, k141_124_53, k141_25_29, k141_39_140, k141_39_62, k141_41_38, k141_45_164, k141_45_319, k141_89_11, k141_89_20, k141_123_7, k141_159_502, k141_159_162, k141_129_13, k141_39_29, k141_45_197, k141_90_63, k141_67_61

Subsystem: Methylglyoxal Metabolism